ModelinRefCondition_acald (SystemsBioinformatics/cbmpy): Galactolipids metabolism
Organism: an organism or community that the file does not name
23 reactions.
The model file names no subsystems; reactions are grouped by the subsystem or pathway that their identifiers have in BiGG, VMH, KEGG or MetaCyc, so a group may be only a fragment of its pathway.

reaction | equation | compartment | EC | gene rule | PMID
PAPA183_6_9_12: Phosphatidate phosphatase (n-C18_3) | H2O + 1,2-dioctadec-6-9-12-trienoyl-sn-glycerol 3-phosphate => Phosphate + 1,2-Diacyl-sn-glycerol (dioctadec-6-9-12-trienoyl, n-C18_3) | cytosol | - | - | -
MGDG183_6_9_12: UDPgalactose_1,2-diacylglycerol 3-beta-D-galactosyltransferase (n-C18_3) | UDPgalactose + 1,2-Diacyl-sn-glycerol (dioctadec-6-9-12-trienoyl, n-C18_3) => H+ + UDP + 1,2-Diacyl-3-beta-D-galactosyl-sn-glycerol (n-C18_3) | cytosol | - | - | -
DGDG183_6_9_12: digalactosyldiacylglycerol synthase (n-C18_3) | UDPgalactose + 1,2-Diacyl-3-beta-D-galactosyl-sn-glycerol (n-C18_3) => UDP + Digalactosyl-diacylglycerol(n-C18_3) | cytosol | - | - | -
PAPA181_9: Phosphatidate phosphatase (n-C18_1) | H2O + 1,2-dioctadec-9-enoyl-sn-glycerol 3-phosphate => Phosphate + 1,2-Diacyl-sn-glycerol (dioctadec-9-enoyl, n-C18_1) | cytosol | - | - | -
MGDG181_9: UDPgalactose_1,2-diacylglycerol 3-beta-D-galactosyltransferase (n-C18_1) | UDPgalactose + 1,2-Diacyl-sn-glycerol (dioctadec-9-enoyl, n-C18_1) => H+ + UDP + 1,2-Diacyl-3-beta-D-galactosyl-sn-glycerol (n-C18_1) | cytosol | - | - | -
DGDG181_9: digalactosyldiacylglycerol synthase (n-C18_1) | UDPgalactose + 1,2-Diacyl-3-beta-D-galactosyl-sn-glycerol (n-C18_1) => UDP + Digalactosyl-diacylglycerol(n-C18_1) | cytosol | - | - | -
PAPA184_6_9_12_15: Phosphatidate phosphatase (n-C18_4) | H2O + 1,2-dioctadec-6-9-12-15-tetraenoyl-sn-glycerol 3-phosphate => Phosphate + 1,2-Diacyl-sn-glycerol (dioctadec-6-9-12-15-tetraenoyl, n-C18_4) | cytosol | - | - | -
MGDG184_6_9_12_15: UDPgalactose_1,2-diacylglycerol 3-beta-D-galactosyltransferase (n-C18_4) | UDPgalactose + 1,2-Diacyl-sn-glycerol (dioctadec-6-9-12-15-tetraenoyl, n-C18_4) => H+ + UDP + 1,2-Diacyl-3-beta-D-galactosyl-sn-glycerol (n-C18_4) | cytosol | - | - | -
DGDG184_6_9_12_15: digalactosyldiacylglycerol synthase (n-C18_4) | UDPgalactose + 1,2-Diacyl-3-beta-D-galactosyl-sn-glycerol (n-C18_4) => UDP + Digalactosyl-diacylglycerol(n-C18_4) | cytosol | - | - | -
PAPA182_9_12: Phosphatidate phosphatase (n-C18_2) | H2O + 1,2-dioctadec-9-12-dienoyl-sn-glycerol 3-phosphate => Phosphate + 1,2-Diacyl-sn-glycerol (dioctadec-9-12-dienoyl, n-C18_2) | cytosol | - | - | -
MGDG182_9_12: UDPgalactose_1,2-diacylglycerol 3-beta-D-galactosyltransferase (n-C18_2) | UDPgalactose + 1,2-Diacyl-sn-glycerol (dioctadec-9-12-dienoyl, n-C18_2) => H+ + UDP + 1,2-Diacyl-3-beta-D-galactosyl-sn-glycerol (n-C18_2) | cytosol | - | - | -
DGDG182_9_12: digalactosyldiacylglycerol synthase (n-C18_2) | UDPgalactose + 1,2-Diacyl-3-beta-D-galactosyl-sn-glycerol (n-C18_2) => UDP + Digalactosyl-diacylglycerol(n-C18_2) | cytosol | - | - | -
MGDG160: UDPgalactose_1,2-diacylglycerol 3-beta-D-galactosyltransferase (n-C16_0) | UDPgalactose + 1,2-Diacyl-sn-glycerol (dihexadecanoyl, n-C16_0) => H+ + 1,2-Diacyl-3-beta-D-galactosyl-sn-glycerol (n-C16) + UDP | cytosol | - | - | -
DGDG160: digalactosyldiacylglycerol synthase (n-C16_0) | UDPgalactose + 1,2-Diacyl-3-beta-D-galactosyl-sn-glycerol (n-C16) => Digalactosyl-diacylglycerol(n-C16) + UDP | cytosol | - | - | -
MGDG161: UDPgalactose_1,2-diacylglycerol 3-beta-D-galactosyltransferase (n-C16_1) | UDPgalactose + 1,2-Diacyl-sn-glycerol (dihexadec-9-enoyl, n-C16_1) => H+ + UDP + 1,2-Diacyl-3-beta-D-galactosyl-sn-glycerol (n-C16_1) | cytosol | - | - | -
DGDG161: digalactosyldiacylglycerol synthase (n-C16_1) | UDPgalactose + 1,2-Diacyl-3-beta-D-galactosyl-sn-glycerol (n-C16_1) => UDP + Digalactosyl-diacylglycerol(n-C16_1) | cytosol | - | - | -
MGDG181: UDPgalactose_1,2-diacylglycerol 3-beta-D-galactosyltransferase (n-C18_1) | UDPgalactose + 1,2-Diacyl-sn-glycerol (dioctadec-11-enoyl, n-C18_1) => H+ + UDP + 1,2-Diacyl-3-beta-D-galactosyl-sn-glycerol (n-C18_1) | cytosol | - | - | -
DGDG181: digalactosyldiacylglycerol synthase (n-C18_1) | UDPgalactose + 1,2-Diacyl-3-beta-D-galactosyl-sn-glycerol (n-C18_1) => UDP + Digalactosyl-diacylglycerol(n-C18_1) | cytosol | - | - | -
MGDG180: UDPgalactose_1,2-diacylglycerol 3-beta-D-galactosyltransferase (n-C18_0) | UDPgalactose + 1,2-Diacyl-sn-glycerol (dioctadecanoyl, n-C18_0) => H+ + UDP + 1,2-Diacyl-3-beta-D-galactosyl-sn-glycerol (n-C18_0) | cytosol | - | - | -
DGDG180: digalactosyldiacylglycerol synthase (n-C18_0) | UDPgalactose + 1,2-Diacyl-3-beta-D-galactosyl-sn-glycerol (n-C18_0) => UDP + Digalactosyl-diacylglycerol(n-C18_0) | cytosol | - | - | -
PAPA183_9_12_15: Phosphatidate phosphatase (n-C18_3) | H2O + 1,2-dioctadec-9-12-15-trienoyl-sn-glycerol 3-phosphate => Phosphate + 1,2-Diacyl-sn-glycerol (dioctadec-9-12-15-trienoyl, n-C18_3) | cytosol | - | - | -
MGDG183_9_12_15: UDPgalactose_1,2-diacylglycerol 3-beta-D-galactosyltransferase (n-C18_3) | UDPgalactose + 1,2-Diacyl-sn-glycerol (dioctadec-9-12-15-trienoyl, n-C18_3) => H+ + UDP + 1,2-Diacyl-3-beta-D-galactosyl-sn-glycerol (n-C18_3) | cytosol | - | - | -
DGDG183_9_12_15: digalactosyldiacylglycerol synthase (n-C18_3) | UDPgalactose + 1,2-Diacyl-3-beta-D-galactosyl-sn-glycerol (n-C18_3) => UDP + Digalactosyl-diacylglycerol(n-C18_3) | cytosol | - | - | -